S. cerevisiae genome-scale model (behzadk/ParaGEM): Folate metabolism
Organism: Saccharomyces cerevisiae S288C
16 reactions and 9 genes.

- L-glutamine_C5H10N2O3 + chorismate_C10H10O6 → 4-amino-4-deoxychorismate_C10H11NO5 + L-glutamate_C5H9NO4 in the cytoplasm. Aminodeoxychorismate synthase (EC 2.6.1.85), encoded by ABZ1 [YNR033W].
- 4-amino-4-deoxychorismate_C10H11NO5 → 4-aminobenzoate_C7H7NO2 + pyruvate_C3H4O3 in the cytoplasm. Aminodeoxychorismate lyase (EC 4.-.-.-), no gene assigned.
- (2-amino-4-hydroxy-7,8-dihydropteridin-6-yl)methyl trihydrogen diphosphate_C7H11N5O8P2 + 4-aminobenzoate_C7H7NO2 → dihydropteroate_C14H14N6O3 + diphosphate_H4O7P2 in the cytoplasm. Dihydropteroate synthase (EC 2.5.1.15), encoded by FOL1 [YNL256W].
- ATP_C10H16N5O13P3 + L-glutamate_C5H9NO4 + dihydropteroate_C14H14N6O3 → ADP_C10H15N5O10P2 + dihydrofolate_C19H21N7O6 + phosphate_H3O4P in the cytoplasm. Dihydrofolate synthase (EC 6.3.2.12), no gene assigned.
- ATP_C10H16N5O13P3 + L-glutamate_C5H9NO4 + tetrahydrofolate_C19H23N7O6 ⇌ ADP_C10H15N5O10P2 + phosphate_H3O4P + tetrahydrofolyl-(Glu)n_C24H30N8O9 in the cytoplasm. Folylpolyglutamate synthase (EC 6.3.2.17), encoded by RMA1 [YKL132C] or FOL3 [YMR113W] or MET7 [YOR241W].
- NADPH_C21H30N7O17P3 + dihydrofolate_C19H21N7O6 → NADP(+)_C21H28N7O17P3 + tetrahydrofolate_C19H23N7O6 in the cytoplasm. Dihydrofolate reductase (EC 1.5.1.3), encoded by DFR1 [YOR236W].
- 2-amino-6-(hydroxymethyl)-7,8-dihydropteridin-4-ol_C7H9N5O2 + 4-aminobenzoate_C7H7NO2 → dihydropteroate_C14H14N6O3 in the cytoplasm. Dihydropteroate synthase (EC 2.5.1.15), encoded by FOL1 [YNL256W].
- NADPH_C21H30N7O17P3 + dihydrofolate_C19H21N7O6 → NADP(+)_C21H28N7O17P3 + tetrahydrofolate_C19H23N7O6 in the mitochondrion. Dihydrofolate reductase (EC 1.5.1.3), encoded by DFR1 [YOR236W].
- GTP_C10H16N5O14P3 → 7,8-dihydroneopterin 3'-triphosphate_C9H16N5O13P3 + formate_CH2O2 in the cytoplasm. GTP cyclohydrolase 1 (EC 3.5.4.16), encoded by FOL2 [YGR267C].
- 7,8-dihydroneopterin 3'-triphosphate_C9H16N5O13P3 → 7,8-dihydroneopterin_C9H13N5O4 + 3 phosphate_H3O4P in the cytoplasm. Alkaline phosphatase (EC 3.1.3.1), encoded by PHO8 [YDR481C].
- 7,8-dihydroneopterin_C9H13N5O4 → 2-amino-6-(hydroxymethyl)-7,8-dihydropteridin-4-ol_C7H9N5O2 + glycolaldehyde_C2H4O2 in the cytoplasm. Dihydroneopterin aldolase (EC 4.1.2.25), encoded by FOL1 [YNL256W].
- 2-amino-6-(hydroxymethyl)-7,8-dihydropteridin-4-ol_C7H9N5O2 + ATP_C10H16N5O13P3 → (2-amino-4-hydroxy-7,8-dihydropteridin-6-yl)methyl trihydrogen diphosphate_C7H11N5O8P2 + AMP_C10H14N5O7P in the cytoplasm. 2-amino-4-hydroxy-6-hydroxymethyldihydropteridine pyrophosphokinase (EC 2.7.6.3), encoded by FOL1 [YNL256W].
- 7,8-dihydroneopterin 3'-triphosphate_C9H16N5O13P3 → 7,8-dihydroneopterin 3'-phosphate_C9H14N5O7P + diphosphate_H4O7P2 in the cytoplasm. Dihydroneopterin triphosphate pyrophosphorylase (EC 3.6.1.-), no gene assigned.
- 7,8-dihydroneopterin 3'-phosphate_C9H14N5O7P → 7,8-dihydroneopterin_C9H13N5O4 + phosphate_H3O4P in the cytoplasm. ATPase GET3 (EC 3.6.3.16), encoded by GET3 [YDL100C].
- 10-formyltetrahydrofolate_C20H23N7O7 + ATP_C10H16N5O13P3 → 5-methyltetrahydrofolate_C20H25N7O6 + ADP_C10H15N5O10P2 + phosphate_H3O4P in the mitochondrion. 5-formyltetrahydrofolate cyclo-ligase (EC 6.3.3.2), no gene assigned.
- 10-formyltetrahydrofolate_C20H23N7O7 + ATP_C10H16N5O13P3 → 5-methyltetrahydrofolate_C20H25N7O6 + ADP_C10H15N5O10P2 + phosphate_H3O4P in the cytoplasm. 5-formyltetrahydrofolate cyclo-ligase (EC 6.3.3.2), no gene assigned.

Genes: ABZ1, DFR1, FOL1, FOL2, RMA1, FOL3, MET7, PHO8, GET3